C4 photosynthetic carbon assimilation cycle, NAD-ME type in an organism or community that the file does not name
Subsystem of CFT073 (PaulineGHG/aucomana), a genome-scale metabolic model of an organism or community that the file does not name. It holds 6 reactions and 13 genes.

- (S)-malate + NAD+ → pyruvate + CO2 + NADH in the cytosol. NAD-dependent malic enzyme, encoded by c1912.
- L-aspartate + 2-oxoglutarate ⇌ oxaloacetate + L-glutamate in the cytosol. Aspartate aminotransferase, encoded by (c2831) or (c1070) or (c2916) or (c1863).
- 2-oxoglutarate + L-aspartate ⇌ oxaloacetate + L-glutamate in the cytosol. Aspartate aminotransferase, encoded by (c2831) or (c1070) or (c2916) or (c1863).
- (S)-malate + NAD+ ⇌ oxaloacetate + NADH + H+ in the cytosol. NAD-dependent malic enzyme, encoded by (c2751) or (c0885) or (c4396) or (c1912) or (c3991).
- phosphoenolpyruvate + hydrogencarbonate → phosphate + oxaloacetate in the cytosol. Phosphoenolpyruvate carboxylase, encoded by c4915.
- hydrogencarbonate + H+ ⇌ CO2 + H2O in the cytosol. Carbonic acid hydro-lyase, encoded by (c0044) or (c0155) or (c1664).